One subsystem of KBase model GCF_002215215.1, a genome-scale metabolic model of Granulosicoccus antarcticus IMCC3135: 7 reactions and 9 genes.
The model file names no subsystems; reactions are grouped by the subsystem or pathway that their identifiers have in BiGG, VMH, KEGG or MetaCyc, so a group may be only a fragment of its pathway.

reaction | equation | compartment | EC | gene rule | PMID
L-lysine carboxy-lyase (cadaverine-forming) | L-Lysine + H+ → CO2 + Cadaverine | cytosol | 4.1.1.18 | IMCC3135_RS03575 | -
6-Amino-2-oxohexanoate cyclation | 2-Oxo-6-aminocaproate → H2O + H+ + delta1-Piperideine-2-carboxylate | cytosol | - | - | -
L-Lysine 2,3-aminomutase | L-Lysine ⇌ L-beta-Lysine | cytosol | 5.4.3.2 | IMCC3135_RS04735 | -
L-Pipecolate:oxygen 1,6-oxidoreductase | O2 + L-Pipecolate → H2O2 + H+ + delta1-Piperideine-6-L-carboxylate | cytosol | 1.5.3.7 | IMCC3135_RS15205 | -
Butanoyl-CoA:(acceptor) 2,3-oxidoreductase | NADH + H+ + Crotonyl-CoA → NAD + Butyryl-CoA | cytosol | 1.3.1.44, 1.3.8.1 | IMCC3135_RS13840 and IMCC3135_RS16560 and IMCC3135_RS23105 and IMCC3135_RS12585 | -
L-Lysine:oxygen 2-oxidoreductase (decarboxylating) | O2 + L-Lysine → H2O + CO2 + 5-Aminopentanamide | cytosol | 1.13.12.2 | IMCC3135_RS25610 | -
5-Aminopentanamide amidohydrolase | H2O + 5-Aminopentanamide → NH3 + 5-Aminopentanoate | cytosol | 3.5.1.30 | IMCC3135_RS25605 | -

Subsystem: Lysine degradation